28025.0 (lanl/friendlyNets): Histidine metabolism
Organism: Bifidobacterium animalis
9 reactions and 9 genes.
The model file names no subsystems; reactions are grouped by the subsystem or pathway that their identifiers have in BiGG, VMH, KEGG or MetaCyc, so a group may be only a fragment of its pathway.

1. 5-Amino-2-oxopentanoate:2-oxoglutarate aminotransferase (rxn02320_c0), EC 2.6.1.9
   L-histidinol-phosphate + 2-Oxoglutarate ⇌ imidazole acetol-phosphate + L-Glutamate  (cytosol)
   Genes: UQE62911.1

2. 1-(5-phospho-D-ribosyl)-ATP:diphosphate phospho-alpha-D-ribosyl-transferase (rxn00789_c0), EC 2.4.2.17
   ATP + PRPP → Phosphoribosyl-ATP + PPi + H+  (cytosol)
   Genes: UQE63280.1

3. Phosphoribosyl-ATP pyrophosphohydrolase (rxn02834_c0), EC 3.6.1.31
   H2O + Phosphoribosyl-ATP → PPi + 2 H+ + Phosphoribosyl-AMP  (cytosol)
   Genes: UQE63281.1

4. 1-(5-phospho-D-ribosyl)-AMP 1,6-hydrolase (rxn02835_c0), EC 3.5.4.19
   Phosphoribosyl-AMP + H2O ⇌ phosphoribosylformiminoaicar-phosphate  (cytosol)
   Genes: UQE63291.1

5. N-(5'-Phospho-D-ribosylformimino)-5-amino-1- (5''-phospho-D-ribosyl)-4-imidazolecarboxamide ketol-isomerase (rxn03175_c0), EC 5.3.1.16
   H+ + phosphoribosylformiminoaicar-phosphate ⇌ phosphoribulosylformimino-AICAR-phosphate  (cytosol)
   Genes: UQE62915.1

6. Imidazole-glycerol-3-phosphate synthase (rxn03135_c0), EC 2.4.2.-, 4.1.3.-, 4.3.2.10
   L-Glutamine + phosphoribulosylformimino-AICAR-phosphate → D-erythro-imidazol-glycerol-phosphate + L-Glutamate + 2 H+ + AICAR  (cytosol)
   Genes: UQE64193.1 or UQE62914.1

7. D-erythro-1-(Imidazol-4-yl)glycerol 3-phosphate hydro-lyase (rxn02473_c0), EC 4.2.1.19
   D-erythro-imidazol-glycerol-phosphate → H2O + imidazole acetol-phosphate  (cytosol)
   Genes: UQE62912.1

8. L-Histidinol:NAD+ oxidoreductase (rxn02159_c0), EC 1.1.1.23
   L-Histidinol + NAD ⇌ L-Histidinal + NADH + H+  (cytosol)
   Genes: UQE64162.1

9. L-Histidinal:NAD+ oxidoreductase (rxn00863_c0), EC 1.1.1.23
   H2O + NAD + L-Histidinal → L-Histidine + NADH + 2 H+  (cytosol)
   Genes: UQE64162.1